Lysine biosynthesis in an organism or community that the file does not name
Subsystem of 1496.5984.PATRIC.KEGGprot.bhi (csbl/cdifficile_diet_interactions), a genome-scale metabolic model of an organism or community that the file does not name. It holds 12 reactions and 36 genes.
The model file names no subsystems; reactions are grouped by the subsystem or pathway that their identifiers have in BiGG, VMH, KEGG or MetaCyc, so a group may be only a fragment of its pathway.
Gene identifiers with a prefix, such as jeh:EJN90_09380, appear to be sequence matches in KEGG and can belong to other species.

1. N-Succinyl-LL-2,6-diaminoheptanedioate amidohydrolase, EC 3.5.1.18
   N-Succinyl-L-2,6-diaminopimelate + H2O <-> Succinate + LL-2,6-Diaminopimelate  (cytosol)
   Genes: jeh:EJN90_09380 or bsj:UP17_02535 or puf:UFO1_1051 or tli:Tlie_0019 or cdc:CD196_1852 or plx:CW734_04390 or cdf:CD630_02910 or pdc:CDIF630_00257 or pub:SAR11_0462 or lacy:A4V08_35160

2. DAPE, EC 5.1.1.7
   LL-2,6-Diaminopimelate <-> meso-2,6-Diaminopimelate  (cytosol)
   Genes: cdf:CD630_25900

3. Udp-N-Acetylmuramoyl-L-Alanyl-D-Glutamate:(L)-Meso-2,6-Diaminoheptanedioate Gamma-Ligase (Adp-Forming), EC 6.3.2.13
   ATP + meso-2,6-Diaminopimelate + UDP-N-acetylmuramoyl-L-alanyl-D-glutamate -> UDP-N-acetylmuramoyl-L-alanyl-D-gamma-glutamyl-meso-2-6-diaminopimelate + ADP + Phosphate + H+  (cytosol)
   Genes: cdc:CD196_2505

4. UDP-N-acetylmuramoyl-L-alanyl-D-glutamyl-meso-2,6-diaminopimeloyl-D-alanyl-D-alanine synthetase, EC 6.3.2.10, 6.3.2.15
   Ala-Ala + UDP-N-acetylmuramoyl-L-alanyl-D-gamma-glutamyl-meso-2-6-diaminopimelate + ATP <-> ADP + Phosphate + H+ + UDP-N-acetylmuramoyl-L-alanyl-D-glutamyl-6-carboxy-L-lysyl-D-alanyl- D-alanine  (cytosol)
   Genes: cdf:CD630_26550 or dsf:UWK_01734 or halk:CUU95_12670 or thu:AC731_011185

5. DAP-decarboxylase, EC 4.1.1.20
   H+ + meso-2,6-Diaminopimelate -> L-Lysine + CO2  (cytosol)
   Genes: cdc:CD196_1917 or cdf:CD630_18080 or caer:CSV91_01285

6. N6-Acetyl-LL-2,6-diaminoheptanedioate amidohydrolase, EC 3.5.1.47
   N-acetyl-LL-2,6-diaminopimelate + H2O <-> LL-2,6-Diaminopimelate + Acetate  (cytosol)
   Genes: cdf:CD630_32210 or mpz:Marpi_0578

7. 2-Aminoadipic Aminotransferase, EC 2.6.1.39
   L-2-Aminoadipate + 2-Oxoglutarate <-> 2-Oxoadipate + L-Glutamate  (cytosol)
   Genes: roc:HF520_02675 or aoe:Clos_1183 or cck:Ccar_08480 or dgi:Desgi_0526 or dai:Desaci_2415 or pdc:CDIF630_02666 or kbs:EPA93_25850 or cdrk:B9W14_12950 or mas:Mahau_2250 or cdf:CD630_36640

8. N-Succinyl-L-2,6-Diaminoheptanedioate:2-Oxoglutarate Amino-Transferase, EC 2.6.1.17
   2-Oxoglutarate + N-Succinyl-L-2,6-diaminopimelate <-> L-Glutamate + N-Succinyl-L-2-amino-6-oxopimelate  (cytosol)
   Genes: cdc:CD196_1901

9. Succinyl-Coa:2,3,4,5-Tetrahydropyridine-2,6-Dicarboxylate N-Succinyltransferase, EC 2.3.1.117
   H2O + Succinyl-CoA + tetrahydrodipicolinate <-> N-Succinyl-L-2-amino-6-oxopimelate + CoA  (cytosol)
   Genes: cdf:CD630_32270

10. (S)-2,3,4,5-tetrahydropyridine-2,6-dicarboxylate:NAD(P)+ oxidoreductase, EC 1.3.1.26
   tetrahydrodipicolinate + NAD <-> Dihydrodipicolinate + NADH + H+  (cytosol)
   Genes: cdf:CD630_32260 or cdf:CD630_32290

11. (S)-2,3,4,5-tetrahydropyridine-2,6-dicarboxylate:NAD(P)+ oxidoreductase, EC 1.3.1.26
   NADP + tetrahydrodipicolinate <-> NADPH + H+ + Dihydrodipicolinate  (cytosol)
   Genes: cdf:CD630_32260 or cdf:CD630_32290

12. Homocitrate Synthase, EC 2.3.3.14, 4.1.3.21
   H2O + Acetyl-CoA + 2-Oxoglutarate -> Homocitrate + CoA + H+  (cytosol)
   Genes: cdf:CD630_08320